(4Z,7Z,10Z,13Z,16Z)-docosapentaenoate biosynthesis (6-desaturase) in an organism or community that the file does not name
Subsystem of iHsaEC21_clean (MSBIDynamics/HMPV-Host-VBOF), a genome-scale metabolic model of an organism or community that the file does not name. It holds 6 reactions and 5 genes.
The model file names no subsystems; reactions are grouped by the subsystem or pathway that their identifiers have in BiGG, VMH, KEGG or MetaCyc, so a group may be only a fragment of its pathway.

1. RXN-17109, EC 1.1.1.330
   (9Z,12Z,15Z,18Z)-3-oxotetracosatetraenoyl-CoA + NADPH + H+ ⇌ (3R,9Z,12Z,15Z,18Z)-3-hydroxytetracosatetraenoyl-CoA + NADP+  (CCO-CYTOSOL)
   Genes: HSD17B12 [HS07581] or HADH [HS06563]

2. RXN-17111, EC 1.3.1.93
   (2E,9Z,12Z,15Z,18Z)-tetracosapentaenoyl-CoA + NADPH + H+ ⇌ (9Z,12Z,15Z,18Z)-tetracosatetraenoyl-CoA + NADP+  (CCO-CYTOSOL)
   Genes: TECR [HS01909]

3. RXN-17112, EC 1.14.19.3
   (9Z,12Z,15Z,18Z)-tetracosatetraenoyl-CoA + 2 a ferrocytochrome b5 + oxygen + 2 H+ ⇌ (6Z,9Z,12Z,15Z,18Z)-tetracosapentaenoyl-CoA + 2 a ferricytochrome b5 + 2 H2O  (CCO-CYTOSOL)
   Genes: FADS2 [HS05918]

4. RXN-16114, EC 1.3.1.93
   (2E,7Z,10Z,13Z,16Z)-docosapentaenoyl-CoA + NADPH + H+ ⇌ adrenoyl-CoA + NADP+  (CCO-CYTOSOL)
   Genes: TECR [HS01909]

5. RXN-16079, EC 2.3.1.-
   arachidonoyl-CoA + Malonyl-CoA + H+ ⇌ CO2 + (7Z,10Z,13Z,16Z)-3-oxodocosatetraenoyl-CoA + CoA  (CCO-CYTOSOL)
   Genes: ELOVL7 [HS09036]

6. RXN-16112, EC 1.1.1.330
   (7Z,10Z,13Z,16Z)-3-oxodocosatetraenoyl-CoA + NADPH + H+ ⇌ (3R,7Z,10Z,13Z,16Z)-3-hydroxydocosatetraenoyl-CoA + NADP+  (CCO-CYTOSOL)
   Genes: HSD17B12 [HS07581] or HADH [HS06563]

Genes: HSD17B12, HADH, TECR, FADS2, ELOVL7